SRR9275342.asm1 (Gibbons-Lab/2021_microbiome_course_data): Cysteine Metabolism
Organism: an organism or community that the file does not name
13 reactions and 12 genes.
The model file names no subsystems; reactions are grouped by the subsystem or pathway that their identifiers have in BiGG, VMH, KEGG or MetaCyc, so a group may be only a fragment of its pathway.

1. 3-sulfino-alanine transaminase (irreversible) (3SALATAi), EC 2.6.1.1
   3-Sulfino-L-alanine + 2-Oxoglutarate + H+ ⇌ 3-Sulfinopyruvate + L-Glutamate  (cytosol)
   Genes: k141_30_249

2. Alanyl aminopeptidase (cys-gly) (AMPTASECG), EC 3.4.11.1, 3.4.11.2, 3.4.11.23, 3.4.13.-, 3.4.13.18
   Cys Gly + H2O → L-Cysteine + Glycine  (cytosol)
   Genes: k141_26_9 or k141_5_65

3. Cysteine Desulfhydrase (CYSDS), EC 4.4.1.1, 4.4.1.28, 4.4.1.8
   L-Cysteine + H2O → Hydrogen sulfide + Ammonium + Pyruvate  (cytosol)
   Genes: k141_30_494 or k141_30_512 or k141_30_657

4. Cysteine synthase (CYSS), EC 2.5.1.47, 2.5.1.65
   O-Acetyl-L-serine + Hydrogen sulfide → Acetate + L-Cysteine + H+  (cytosol)
   Genes: k141_30_493 or k141_30_605

5. Cysteine desulfurase (CYSDSF)
   L-Cysteine ⇌ L-Alanine + Sulfur  (cytosol)
   Genes: k141_30_737

6. Cysteine transaminase (CYSTA), EC 2.6.1.1, 2.6.1.3
   2-Oxoglutarate + L-Cysteine → L-Glutamate + Mercaptopyruvate  (cytosol)
   Genes: k141_28_24 or k141_30_249

7. Cysteine synthase (CYSS_2), EC 2.5.1.47, 2.5.1.65
   O-Acetyl-L-serine + Hydrogen sulfide → Acetate + L-Cysteine + H+  (cytosol)
   Genes: k141_30_493

8. ASPA2
   3-Sulfino-L-alanine + 2-Oxoglutarate + H+ → 3-Sulfinopyruvate + L-Glutamate  (cytosol)
   Genes: k141_30_249

9. Phosphoadenylyl-sulfate reductase (thioredoxin) (PAPSR), EC 1.8.4.8
   3'-Phosphoadenylyl sulfate + Reduced thioredoxin → 2 H+ + Adenosine 3',5'-bisphosphate + Sulfite + Oxidized thioredoxin  (cytosol)
   Genes: k141_5_13

10. Serine O-acetyltransferase (SERAT), EC 2.3.1.30
   Acetyl-CoA + L-Serine ⇌ O-Acetyl-L-serine + CoA  (cytosol)
   Genes: k141_21_35

11. Cysteine synthase  Thiosulfate (AHSERL4), EC 2.5.1.47, 2.5.1.49, 4.2.99.8
   O-Acetyl-L-serine + Reduced thioredoxin + Thiosulfate → Acetate + L-Cysteine + H+ + Sulfite + Oxidized thioredoxin  (cytosol)
   Genes: k141_30_493 or k141_30_605

12. O-acetyl-L-serine sulfhydrylase (SLCYSS), EC 2.5.1.47
   O-Acetyl-L-serine + Thiosulfate → Acetate + S-Sulfo-L-cysteine  (cytosol)
   Genes: k141_30_493 or k141_30_512

13. S-sulfo-L-cysteine sulfite lyase (SCYSSL)
   2 Reduced glutathione + S-Sulfo-L-cysteine → L-Cysteine + Oxidized glutathione + H+ + Sulfite  (cytosol)